# Oxidative phosphorylation - Rhodoferax sp. GW822-FHT02A01
KEGG pathway rhog00190
Organism: Rhodoferax sp. GW822-FHT02A01 (Prokaryotes > Bacteria > Betaproteobacteria > Rhodoferax)
The steps and any description are KEGG's general ones. This genome's genes are matched to them by orthology.
Only part of this genome's gene assignments is listed here.
Class: Metabolism > Energy metabolism

Reactions:
  Ubiquinone + NADH + H+ => Ubiquinol + NAD+. Ubiquinone + NADH + H+ + 4 H+ <=> Ubiquinol + NAD+ + 4 H+ (R11945, EC 7.1.1.2). Catalysed by NADH-quinone oxidoreductase subunit E: nuoE (AAGF34_23755); NADH-quinone oxidoreductase subunit F: nuoF (AAGF34_23750); NADH-quinone oxidoreductase subunit H: nuoH (AAGF34_23740); NADH-quinone oxidoreductase subunit I: nuoI (AAGF34_23735); NADH-quinone oxidoreductase subunit K: nuoK (AAGF34_23725); NADH-quinone oxidoreductase subunit L: nuoL (AAGF34_23720).

Other genes on the map:
  atpE (AAGF34_05325): F-type H+-transporting ATPase subunit c [K02110]
  atpA (AAGF34_05310): F-type H+/Na+-transporting ATPase subunit alpha [K02111; EC 7.1.2.2, 7.2.2.1]
  atpD (AAGF34_05300): F-type H+/Na+-transporting ATPase subunit beta [K02112; EC 7.1.2.2, 7.2.2.1]
  atpG (AAGF34_05305): F-type H+-transporting ATPase subunit gamma [K02115]
  ctaD (AAGF34_12200): cytochrome c oxidase subunit I [K02274; EC 7.1.1.9]

Modules complete in this genome:
  NADH:quinone oxidoreductase, prokaryotes (M00144)
  Cytochrome c oxidase, prokaryotes (M00155)
  F-type ATPase, prokaryotes and chloroplasts (M00157)
